One subsystem of Lactobacillus taiwanensis strain 103q (Tjmoutinho/Lactobacillus), a genome-scale metabolic model of Lactobacillus taiwanensis: 14 reactions and 12 genes.
The model file names no subsystems; reactions are grouped by the subsystem or pathway that their identifiers have in BiGG, VMH, KEGG or MetaCyc, so a group may be only a fragment of its pathway.

reaction | equation | compartment | EC | gene rule | PMID
CDP-3,6-dideoxy-D-glucose 2-epimerase | CDPparatose <=> CDPtyvelose | cytosol | 5.1.3.10 | 508451_._25_._peg_._1133 | -
N-Acetyl-D-glucosamine-6-phosphate amidohydrolase | H2O + N-Acetyl-D-glucosamine 6-phosphate <=> Acetate + D-Glucosamine phosphate | cytosol | 3.5.1.25 | 508451_._25_._peg_._117 | -
D-glucosamine-6-phosphate aminohydrolase (ketol isomerizing) | H2O + D-Glucosamine phosphate => NH3 + D-fructose-6-phosphate | cytosol | 3.5.99.6 | 508451_._25_._peg_._293 | -
D-Glucosamine 1-phosphate 1,6-phosphomutase | D-Glucosamine1-phosphate <=> D-Glucosamine phosphate | cytosol | 5.4.2.10 | 508451_._25_._peg_._846 | -
N-Acetyl-D-glucosamine 6-phosphate 2-epimerase | N-Acetyl-D-glucosamine 6-phosphate <=> N-Acetylmannosamine 6-phosphate | cytosol | 5.1.3.9 | 508451_._25_._peg_._2004 | -
ATP:N-acyl-D-mannosamine 6-phosphotransferase | ATP + N-Acetyl-D-mannosamine <=> ADP + H+ + N-Acetylmannosamine 6-phosphate | cytosol | 2.7.1.60 | 508451_._25_._peg_._577 | -
UDP-N-acetylmuramate:NADP+ oxidoreductase | NADP + UDP-MurNAc <=> NADPH + H+ + UDP-N-acetylglucosamine enolpyruvate | cytosol | 1.1.1.158, 1.3.1.98 | 508451_._25_._peg_._853 | -
Phosphoenolpyruvate:UDP-N-acetyl-D-glucosamine 1-carboxyvinyl-transferase | UDP-N-acetylglucosamine + Phosphoenolpyruvate <=> Phosphate + UDP-N-acetylglucosamine enolpyruvate | cytosol | 2.5.1.7 | 508451_._25_._peg_._606 | -
Acetyl-CoA:D-glucosamine-1-phosphate N-acetyltransferase | Acetyl-CoA + D-Glucosamine1-phosphate => CoA + H+ + N-Acetyl-D-glucosamine1-phosphate | cytosol | 2.3.1.157 | 508451_._25_._peg_._590 and 508451_._25_._peg_._590 | -
UTP:N-acetyl-alpha-D-glucosamine-1-phosphate uridylyltransferase | UTP + N-Acetyl-D-glucosamine1-phosphate <=> PPi + UDP-N-acetylglucosamine | cytosol | 2.7.7.23 | 508451_._25_._peg_._590 and 508451_._25_._peg_._590 | -
UDP-N-acetyl-D-glucosamine 2-epimerase | H2O + UDP-N-acetylglucosamine => UDP + N-Acetyl-D-mannosamine | cytosol | 3.2.1.183, 5.1.3.14 | 508451_._25_._peg_._1133 | -
UDP-N-acetyl-D-glucosamine 4-epimerase | UDP-N-acetylglucosamine <=> UDP-N-acetyl-D-galactosamine | cytosol | 5.1.3.2, 5.1.3.7 | 508451_._25_._peg_._808 or 508451_._25_._peg_._889 | -
UDP-N-acetyl-D-glucosamine 2-epimerase | UDP-N-acetylglucosamine <=> UDP-N-acetyl-D-mannosamine | cytosol | 5.1.3.14 | 508451_._25_._peg_._1133 | -
ATP:D-galacturonate 1-phosphotransferase | ATP + D-Galacturonate <=> ADP + H+ + D-Galacturonate 1-phosphate | cytosol | 2.7.1.44 | 508451_._25_._peg_._537 | -

Subsystem: Amino sugar and nucleotide sugar metabolism